Biosynthesis of secondary metabolites - Tatumella citrea (part 2 of 3)
KEGG pathway tci01110
Organism: Tatumella citrea (Prokaryotes > Bacteria > Enterobacteria > Tatumella)
Derived from the reference map by orthology, which does not show that the pathway is active here.

Phenylalanine biosynthesis, chorismate => phenylpyruvate => phenylalanine (module M00024, complete in this genome)
Step 2: Prephenate <=> Phenylpyruvate. Prephenate <=> Phenylpyruvate + H2O + CO2 (R01373, EC 4.2.1.51, 4.2.1.91). Catalysed by cyclohexadienyl dehydratase: A7K98_03330; chorismate mutase / prephenate dehydratase: A7K98_15420.
Step 3: Phenylpyruvate <=> L-Phenylalanine. L-Phenylalanine + 2-Oxoglutarate <=> Phenylpyruvate + L-Glutamate (R00694, EC 2.6.1.1, 2.6.1.57, 2.6.1.9). Catalysed by aspartate aminotransferase: A7K98_02020, A7K98_02970; aspartate aminotransferase: A7K98_06910; histidinol-phosphate aminotransferase: A7K98_13070; aromatic-amino-acid transaminase: A7K98_18090.

Cysteine biosynthesis, serine => cysteine (module M00021, complete in this genome)
Step 1: L-Serine <=> O-Acetyl-L-serine. L-Serine + Acetyl-CoA <=> O-Acetyl-L-serine + CoA (R00586, EC 2.3.1.30). Catalysed by serine O-acetyltransferase: A7K98_12385, A7K98_19985.
Step 2: O-Acetyl-L-serine + Hydrogen sulfide <=> L-Cysteine. O-Acetyl-L-serine + Hydrogen sulfide <=> L-Cysteine + Acetate (R00897, EC 2.5.1.47). Catalysed by cysteine synthase: A7K98_05380, A7K98_14350.

C10-C20 isoprenoid biosynthesis, bacteria (module M00364, complete in this genome)
Step 1: Dimethylallyl diphosphate + Isopentenyl diphosphate <=> Geranyl diphosphate. Dimethylallyl diphosphate + Isopentenyl diphosphate <=> Diphosphate + Geranyl diphosphate (R01658, EC 2.5.1.1). Catalysed by farnesyl diphosphate synthase: A7K98_05260.
Step 2: Geranyl diphosphate + Isopentenyl diphosphate <=> trans,trans-Farnesyl diphosphate. Geranyl diphosphate + Isopentenyl diphosphate <=> Diphosphate + trans,trans-Farnesyl diphosphate (R02003, EC 2.5.1.10). Catalysed by farnesyl diphosphate synthase: A7K98_05260.
Step 3: trans,trans-Farnesyl diphosphate + Isopentenyl diphosphate <=> Geranylgeranyl diphosphate. Reaction R02061. No gene is listed for this step.

Lysine biosynthesis, DAP aminotransferase pathway, aspartate => lysine (module M00527, partly present)
Step 1: L-Aspartate <=> 4-Phospho-L-aspartate. Reaction R00480 (A7K98_18185, A7K98_16480, A7K98_19820), as in step 1 of module M00018.
Step 2: 4-Phospho-L-aspartate <=> L-Aspartate 4-semialdehyde. Reaction R02291 (A7K98_00250), as in step 2 of module M00018.
Step 3: L-Aspartate 4-semialdehyde <=> (2S,4S)-4-Hydroxy-2,3,4,5-tetrahydrodipicolinate. L-Aspartate 4-semialdehyde + Pyruvate <=> (2S,4S)-4-Hydroxy-2,3,4,5-tetrahydrodipicolinate + H2O (R10147, EC 4.3.3.7). Catalysed by 4-hydroxy-tetrahydrodipicolinate synthase: A7K98_02010, A7K98_02290, A7K98_14535, A7K98_17925, A7K98_19435.
Step 4: (2S,4S)-4-Hydroxy-2,3,4,5-tetrahydrodipicolinate <=> 2,3,4,5-Tetrahydrodipicolinate. 2,3,4,5-Tetrahydrodipicolinate + NAD+ + H2O <=> (2S,4S)-4-Hydroxy-2,3,4,5-tetrahydrodipicolinate + NADH + H+ (R04198, EC 1.17.1.8). Catalysed by 4-hydroxy-tetrahydrodipicolinate reductase: A7K98_16395. Alternatively: 2,3,4,5-Tetrahydrodipicolinate + NADP+ + H2O <=> (2S,4S)-4-Hydroxy-2,3,4,5-tetrahydrodipicolinate + NADPH + H+ (R04199, EC 1.17.1.8). Catalysed by 4-hydroxy-tetrahydrodipicolinate reductase: A7K98_16395.
Step 5: 2,3,4,5-Tetrahydrodipicolinate <=> LL-2,6-Diaminoheptanedioate. Reaction R07613. No gene is listed for this step.
Step 6: LL-2,6-Diaminoheptanedioate <=> meso-2,6-Diaminoheptanedioate (R02735, EC 5.1.1.7). Catalysed by diaminopimelate epimerase: A7K98_18695.
Step 7: meso-2,6-Diaminoheptanedioate <=> L-Lysine. meso-2,6-Diaminoheptanedioate <=> L-Lysine + CO2 (R00451, EC 4.1.1.20). Catalysed by diaminopimelate decarboxylase: A7K98_04400.

Ornithine-ammonia cycle (module M00978, partly present)
Step 1: Ammonia <=> L-Glutamine. ATP + L-Glutamate + Ammonia <=> ADP + Orthophosphate + L-Glutamine (R00253, EC 6.3.1.2). Catalysed by glutamine synthetase: A7K98_20820.
Step 2: L-Glutamine <=> Carbamoyl phosphate. 2 ATP + L-Glutamine + HCO3- + H2O <=> 2 ADP + Orthophosphate + L-Glutamate + Carbamoyl phosphate (R00575, EC 6.3.5.5). Catalysed by carbamoyl-phosphate synthase large subunit: A7K98_16385; carbamoyl-phosphate synthase small subunit: A7K98_16390.
Step 3: Carbamoyl phosphate <=> L-Citrulline. Carbamoyl phosphate + L-Ornithine <=> Orthophosphate + L-Citrulline (R01398, EC 2.1.3.3). Catalysed by ornithine carbamoyltransferase: A7K98_01385, A7K98_01400.
Step 4: L-Citrulline <=> N-(L-Arginino)succinate. ATP + L-Citrulline + L-Aspartate <=> AMP + Diphosphate + N-(L-Arginino)succinate (R01954, EC 6.3.4.5). Catalysed by argininosuccinate synthase: A7K98_19790.
Step 5: N-(L-Arginino)succinate <=> L-Arginine. N-(L-Arginino)succinate <=> Fumarate + L-Arginine (R01086, EC 4.3.2.1). Catalysed by argininosuccinate lyase: A7K98_12270, A7K98_19785.
Step 6: L-Arginine <=> CO2 + Ammonia. Reaction R13308. No gene is listed for this step.

Trehalose biosynthesis, D-glucose-1P => trehalose (module M00565, partly present)
Step 1: D-Glucose 1-phosphate <=> ADP-glucose. ATP + D-Glucose 1-phosphate <=> Diphosphate + ADP-glucose (R00948, EC 2.7.7.27). Catalysed by glucose-1-phosphate adenylyltransferase: A7K98_13995.
Step 2: ADP-glucose <=> Amylose. ADP-glucose + Amylose <=> ADP + Amylose (R02421, EC 2.4.1.21). Catalysed by starch synthase: A7K98_13990.
Step 3: Amylose <=> Starch (R02110, EC 2.4.1.18). Catalysed by 1,4-alpha-glucan branching enzyme: A7K98_14005.
Step 4: Starch <=> Maltodextrin. Reaction R11261. No gene is listed for this step.
Step 5: Maltodextrin <=> 1-alpha-D-[(1->4)-alpha-D-Glucosyl](n-1)-alpha-D-glucopyranoside. Reaction R01824. No gene is listed for this step.
Step 6: 1-alpha-D-[(1->4)-alpha-D-Glucosyl](n-1)-alpha-D-glucopyranoside <=> alpha,alpha-Trehalose. Reaction R11256. No gene is listed for this step.

Further reactions
- 3-Oxo-OPC8-CoA <=> OPC6-CoA. OPC6-CoA + Acetyl-CoA <=> CoA + 3-Oxo-OPC8-CoA (R07891, EC 2.3.1.16). Catalysed by acetyl-CoA acyltransferase: A7K98_13885, fadA (A7K98_18505).
- 3-Oxo-OPC6-CoA <=> OPC4-CoA. OPC4-CoA + Acetyl-CoA <=> CoA + 3-Oxo-OPC6-CoA (R07895, EC 2.3.1.16). Catalysed by acetyl-CoA acyltransferase: A7K98_13885, fadA.
- 3-Oxo-OPC4-CoA <=> (+)-7-Isojasmonic acid CoA. (+)-7-Isojasmonic acid CoA + Acetyl-CoA <=> CoA + 3-Oxo-OPC4-CoA (R07899, EC 2.3.1.16). Catalysed by acetyl-CoA acyltransferase: A7K98_13885, fadA.
- Acetyl-CoA <=> Acetoacetyl-CoA. 2 Acetyl-CoA <=> CoA + Acetoacetyl-CoA (R00238, EC 2.3.1.16, 2.3.1.9). Catalysed by acetyl-CoA C-acetyltransferase: A7K98_09525; acetyl-CoA acyltransferase: A7K98_13885, fadA.
- trans-Anhydromevalonate 5-phosphate <=> Isopentenyl phosphate. trans-Anhydromevalonate 5-phosphate <=> Isopentenyl phosphate + CO2 (R12895, EC 4.1.1.126). Catalysed by flavin prenyltransferase: A7K98_13750, A7K98_19075.
- Chorismate <=> Isochorismate (R01717, EC 5.4.4.2). Catalysed by isochorismate synthase: A7K98_01170.
- 1,4-Dihydroxy-2-naphthoyl-CoA <=> 1,4-Dihydroxy-2-naphthoate. 1,4-Dihydroxy-2-naphthoyl-CoA + H2O <=> 1,4-Dihydroxy-2-naphthoate + CoA (R07262, EC 3.1.2.28). Catalysed by 1,4-dihydroxy-2-naphthoyl-CoA hydrolase: A7K98_01150.
- 2-Phosphoglycolate <=> Glycolate. 2-Phosphoglycolate + H2O <=> Glycolate + Orthophosphate (R01334, EC 3.1.3.18). Catalysed by phosphoglycolate phosphatase: A7K98_00400.
- Hydrogen peroxide <=> Oxygen. 2 Hydrogen peroxide <=> Oxygen + 2 H2O (R00009, EC 1.11.1.6). Catalysed by catalase: A7K98_09045.
- Glycine <=> L-Serine. 5,10-Methylenetetrahydrofolate + Glycine + H2O <=> Tetrahydrofolate + L-Serine (R00945, EC 2.1.2.1). Catalysed by glycine hydroxymethyltransferase: A7K98_14915.
- Hydroxypyruvate <=> D-Glycerate. D-Glycerate + NAD+ <=> Hydroxypyruvate + NADH + H+ (R01388, EC 1.1.1.29, 1.1.1.81). Catalysed by glycerate dehydrogenase: A7K98_16765; glyoxylate/hydroxypyruvate/2-ketogluconate reductase: A7K98_00080; glyoxylate/hydroxypyruvate reductase: A7K98_09155, A7K98_09425, A7K98_09755, A7K98_14660.
- Hydroxypyruvate <=> D-Glycerate. D-Glycerate + NADP+ <=> Hydroxypyruvate + NADPH + H+ (R01392, EC 1.1.1.79, 1.1.1.81). Catalysed by glyoxylate/hydroxypyruvate/2-ketogluconate reductase: A7K98_00080; glyoxylate/hydroxypyruvate reductase: A7K98_09155, A7K98_09425, A7K98_09755, A7K98_14660.
- Glycine <=> Ammonia. Glycine + Tetrahydrofolate + NAD+ <=> 5,10-Methylenetetrahydrofolate + Ammonia + CO2 + NADH + H+ (R01221, EC 1.4.1.27). Catalysed by glycine cleavage system P protein (glycine dehydrogenase): A7K98_04165; dihydrolipoyl dehydrogenase: A7K98_16075; glycine cleavage system T protein (aminomethyltransferase): gcvT (A7K98_04155); glycine cleavage system H protein: A7K98_04160.
- Demethylmenaquinol <=> Menaquinol. Demethylmenaquinol + S-Adenosyl-L-methionine <=> Menaquinol + S-Adenosyl-L-homocysteine (R09736, EC 2.1.1.163). Catalysed by demethylmenaquinone methyltransferase / 2-methoxy-6-polyprenyl-1,4-benzoquinol methylase: A7K98_18555.
- D-Fructose 6-phosphate <=> D-Mannose 6-phosphate. D-Mannose 6-phosphate <=> D-Fructose 6-phosphate (R00772, EC 5.3.1.8). Catalysed by mannose-6-phosphate isomerase: A7K98_04330.
- D-Mannose 6-phosphate <=> D-Mannose 1-phosphate (R01818, EC 5.4.2.8). Catalysed by phosphomannomutase: A7K98_13170.
- D-Mannose 1-phosphate <=> GDP-mannose. GTP + D-Mannose 1-phosphate <=> Diphosphate + GDP-mannose (R00885, EC 2.7.7.13). Catalysed by mannose-1-phosphate guanylyltransferase: A7K98_13175.
- Anthraniloyl-CoA <=> 2-Methylquinolin-4-ol. Anthraniloyl-CoA + 2 Malonyl-CoA <=> 2-Methylquinolin-4-ol + 3 CO2 + 3 CoA (R12049, EC 2.3.1.-). Catalysed by acyl carrier protein: A7K98_07565, A7K98_08110.
- Indoleglycerol phosphate <=> Indole. Indoleglycerol phosphate <=> Indole + D-Glyceraldehyde 3-phosphate (R02340, EC 4.2.1.20). Catalysed by tryptophan synthase alpha chain: A7K98_10275; tryptophan synthase beta chain: A7K98_10270.
- L-Methionine <=> S-Adenosyl-L-methionine. Orthophosphate + Diphosphate + S-Adenosyl-L-methionine <=> ATP + L-Methionine + H2O (R00177, EC 2.5.1.6). Catalysed by S-adenosylmethionine synthetase: A7K98_03965.
- L-4-Hydroxyphenylglycine + L-Arginine + L-Serine <=> Nocardicin G. 5 ATP + 3 L-4-Hydroxyphenylglycine + L-Arginine + L-Serine + H2O <=> 5 AMP + 5 Diphosphate + Nocardicin G + L-4-Hydroxyphenylglycyl-L-arginine (R10880). Catalysed by MbtH protein: A7K98_01200.
- Acetyl-CoA + Oxaloacetate <=> Citrate. Citrate + CoA <=> Acetyl-CoA + H2O + Oxaloacetate (R00351, EC 2.3.3.1). Catalysed by citrate synthase: A7K98_06195.
- Citrate <=> cis-Aconitate. Citrate <=> cis-Aconitate + H2O (R01325, EC 4.2.1.3). Catalysed by aconitate hydratase: A7K98_10200; aconitate hydratase 2 / 2-methylisocitrate dehydratase: A7K98_16060.
- cis-Aconitate <=> Isocitrate. Isocitrate <=> cis-Aconitate + H2O (R01900, EC 4.2.1.3). Catalysed by aconitate hydratase: A7K98_10200; aconitate hydratase 2 / 2-methylisocitrate dehydratase: A7K98_16060.
- Prephenate <=> L-Arogenate. Oxaloacetate + L-Arogenate <=> L-Aspartate + Prephenate (R01731, EC 2.6.1.57). Catalysed by aromatic-amino-acid transaminase: A7K98_18090.
- L-Arogenate <=> L-Phenylalanine. L-Arogenate <=> L-Phenylalanine + H2O + CO2 (R00691, EC 4.2.1.51, 4.2.1.91). Catalysed by cyclohexadienyl dehydratase: A7K98_03330; chorismate mutase / prephenate dehydratase: A7K98_15420.
- 3-Dehydroshikimate <=> 3,4-Dihydroxybenzoate. 3-Dehydroshikimate <=> 3,4-Dihydroxybenzoate + H2O (R01627, EC 4.2.1.118). Catalysed by 3-dehydroshikimate dehydratase: A7K98_19065.
- L-Glutamate + L-Cysteine => gamma-L-Glutamyl-L-cysteine. ATP + L-Glutamate + L-Cysteine <=> ADP + Orthophosphate + gamma-L-Glutamyl-L-cysteine (R00894, EC 6.3.2.2). Catalysed by glutamate---cysteine ligase: A7K98_04940.
- trans,trans-Farnesyl diphosphate <=> di-trans,poly-cis-Undecaprenyl diphosphate. trans,trans-Farnesyl diphosphate + 8 Isopentenyl diphosphate <=> di-trans,poly-cis-Undecaprenyl diphosphate + 8 Diphosphate (R06447, EC 2.5.1.31). Catalysed by undecaprenyl diphosphate synthase: A7K98_15885.
- trans,trans-Farnesyl diphosphate <=> all-trans-Octaprenyl diphosphate. trans,trans-Farnesyl diphosphate + 5 Isopentenyl diphosphate <=> all-trans-Octaprenyl diphosphate + 5 Diphosphate (R09248, EC 2.5.1.90). Catalysed by octaprenyl-diphosphate synthase: A7K98_01130.
- Acyl-carrier protein + Malonyl-CoA <=> Malonyl-[acyl-carrier protein]. Malonyl-CoA + Acyl-carrier protein <=> CoA + Malonyl-[acyl-carrier protein] (R01626, EC 2.3.1.39). Catalysed by [acyl-carrier-protein] S-malonyltransferase: A7K98_07555.
- Acetyl-CoA <=> Malonyl-CoA. ATP + Acetyl-CoA + HCO3- <=> ADP + Orthophosphate + Malonyl-CoA (R00742, EC 6.4.1.2). Catalysed by acetyl-CoA carboxylase, biotin carboxylase subunit: A7K98_00870; acetyl-CoA carboxylase carboxyl transferase subunit alpha: A7K98_15830; acetyl-CoA carboxylase carboxyl transferase subunit beta: A7K98_13775; acetyl-CoA carboxylase biotin carboxyl carrier protein: A7K98_00875, A7K98_02985.
- Acetaldehyde <=> Acetate. Acetaldehyde + NAD+ + H2O <=> Acetate + NADH + H+ (R00710, EC 1.2.1.3). Catalysed by aldehyde dehydrogenase (NAD+): A7K98_09540, A7K98_19360.
- Acetate <=> Acetyl-CoA. ATP + Acetate + CoA <=> AMP + Diphosphate + Acetyl-CoA (R00235, EC 6.2.1.1). Catalysed by acetyl-CoA synthetase: A7K98_17800.
- Propanoyl-CoA + Acetyl-CoA <=> 2-Methylacetoacetyl-CoA. Propanoyl-CoA + Acetyl-CoA <=> CoA + 2-Methylacetoacetyl-CoA (R00927, EC 2.3.1.16). Catalysed by acetyl-CoA acyltransferase: A7K98_13885, fadA.
- cis-beta-D-Glucosyl-2-hydroxycinnamate <=> cis-2-Hydroxycinnamate. cis-beta-D-Glucosyl-2-hydroxycinnamate + H2O <=> cis-2-Hydroxycinnamate + D-Glucose (R04998, EC 3.2.1.21). Catalysed by beta-glucosidase: A7K98_06510.
- Malonyl-CoA <=> Dodecanoyl-[acyl-carrier protein]. Malonyl-CoA + Acetyl-CoA <=> Dodecanoyl-[acyl-carrier protein] (R11671). Catalysed by 3-oxoacyl-[acyl-carrier protein] reductase: A7K98_01970, fabG (A7K98_07560); enoyl-[acyl-carrier protein] reductase I: A7K98_10140; [acyl-carrier-protein] S-malonyltransferase: A7K98_07555.
- L-Aspartate <=> Oxaloacetate. L-Aspartate + 2-Oxoglutarate <=> Oxaloacetate + L-Glutamate (R00355, EC 2.6.1.1). Catalysed by aspartate aminotransferase: A7K98_02020, A7K98_02970; aspartate aminotransferase: A7K98_06910.
- Oxaloacetate <=> Phosphoenolpyruvate. ATP + Oxaloacetate <=> ADP + Phosphoenolpyruvate + CO2 (R00341, EC 4.1.1.49). Catalysed by phosphoenolpyruvate carboxykinase (ATP): A7K98_00320.
- Pyruvate <=> Phosphoenolpyruvate. ATP + Pyruvate <=> ADP + Phosphoenolpyruvate (R00200, EC 2.7.1.40). Catalysed by pyruvate kinase: A7K98_08640, A7K98_10730.
- Pyruvate <=> Acetyl-CoA. Pyruvate + CoA + NAD+ <=> Acetyl-CoA + CO2 + NADH + H+ (R00209, EC 1.2.1.104). Catalysed by pyruvate dehydrogenase E1 component: A7K98_16085; dihydrolipoyl dehydrogenase: A7K98_16075; pyruvate dehydrogenase E2 component (dihydrolipoyllysine-residue acetyltransferase): aceF (A7K98_16080).
- 4-Coumarate <=> 4-Hydroxystyrene. 4-Coumarate <=> 4-Hydroxystyrene + CO2 (R02952, EC 4.1.1.102). Catalysed by flavin prenyltransferase: A7K98_13750, A7K98_19075.
- Sinapyl alcohol <=> Syringyl lignin (R03919, EC 1.11.1.21). Catalysed by catalase-peroxidase: A7K98_11350.
- L-Tyrosine <=> 3-(4-Hydroxyphenyl)pyruvate. L-Tyrosine + 2-Oxoglutarate <=> 3-(4-Hydroxyphenyl)pyruvate + L-Glutamate (R00734, EC 2.6.1.1, 2.6.1.57, 2.6.1.9). Catalysed by aspartate aminotransferase: A7K98_02020, A7K98_02970; aspartate aminotransferase: A7K98_06910; histidinol-phosphate aminotransferase: A7K98_13070; aromatic-amino-acid transaminase: A7K98_18090.
- Coniferyl alcohol <=> Guaiacyl lignin (R02596, EC 1.11.1.21). Catalysed by catalase-peroxidase: A7K98_11350.
- 4-Coumaryl alcohol <=> p-Hydroxyphenyl lignin (R04007, EC 1.11.1.21). Catalysed by catalase-peroxidase: A7K98_11350.
- Dimethylallyl diphosphate <=> tRNA containing 6-isopentenyladenosine. Dimethylallyl diphosphate + tRNA adenine <=> Diphosphate + tRNA containing 6-isopentenyladenosine (R01122, EC 2.5.1.75). Catalysed by tRNA dimethylallyltransferase: A7K98_17165.
- Dimethylallyl diphosphate <=> 1-Hydroxy-2-methyl-2-butenyl 4-diphosphate. Dimethylallyl diphosphate + 2 Oxidized ferredoxin + H2O <=> 1-Hydroxy-2-methyl-2-butenyl 4-diphosphate + 2 Reduced ferredoxin + 2 H+ (R08210, EC 1.17.7.4). Catalysed by 4-hydroxy-3-methylbut-2-en-1-yl diphosphate reductase: A7K98_16400.
- Menaquinone <=> Menaquinol. Menaquinone + H+ + NADH <=> Menaquinol + NAD+ (R02964, EC 1.6.5.2). Catalysed by NAD(P)H dehydrogenase (quinone): A7K98_13105; NAD(P)H dehydrogenase (quinone): A7K98_00800; NAD(P)H dehydrogenase (quinone): A7K98_03830.
- Isochorismate <=> (2S,3S)-2,3-Dihydro-2,3-dihydroxybenzoate. Isochorismate + H2O <=> (2S,3S)-2,3-Dihydro-2,3-dihydroxybenzoate + Pyruvate (R03037, EC 3.3.2.1). Catalysed by bifunctional isochorismate lyase / aryl carrier protein: A7K98_01160.
- (2S,3S)-2,3-Dihydro-2,3-dihydroxybenzoate <=> 2,3-Dihydroxybenzoate. (2S,3S)-2,3-Dihydro-2,3-dihydroxybenzoate + NAD+ <=> 2,3-Dihydroxybenzoate + NADH + H+ (R01505, EC 1.3.1.28). Catalysed by 2,3-dihydro-2,3-dihydroxybenzoate dehydrogenase: A7K98_01155.
- 2,3-Dihydroxybenzoate <=> Enterochelin. 6 ATP + 3 2,3-Dihydroxybenzoate + 3 L-Serine <=> Enterochelin + 6 AMP + 6 Diphosphate (R07644, EC 6.3.2.14). Catalysed by bifunctional isochorismate lyase / aryl carrier protein: A7K98_01160; enterobactin synthetase component D / holo-[acyl-carrier protein] synthase: A7K98_13515; 2,3-dihydroxybenzoate---[aryl-carrier protein] ligase: entE (A7K98_01165); L-serine---[L-seryl-carrier protein] ligase: entF (A7K98_01195).
- Isochorismate <=> Salicylate. Isochorismate <=> Salicylate + Pyruvate (R06602, EC 4.2.99.21). Catalysed by isochorismate pyruvate lyase: A7K98_02850.
- Phylloquinol <=> Phylloquinone. Phylloquinone + NADH + H+ <=> Phylloquinol + NAD+ (R03816, EC 1.6.5.2). Catalysed by NAD(P)H dehydrogenase (quinone): A7K98_13105; NAD(P)H dehydrogenase (quinone): A7K98_00800; NAD(P)H dehydrogenase (quinone): A7K98_03830.
- (S)-2-Acetolactate <=> (R)-Acetoin. (S)-2-Acetolactate <=> (R)-Acetoin + CO2 (R02948, EC 4.1.1.5). Catalysed by acetolactate decarboxylase: A7K98_07985.
- Diacetyl <=> (S)-Acetoin. Diacetyl + NADH + H+ <=> (S)-Acetoin + NAD+ (R09078, EC 1.1.1.304). Catalysed by meso-butanediol dehydrogenase / (S,S)-butanediol dehydrogenase / diacetyl reductase: A7K98_02515, A7K98_10930.
- L-Valine <=> 3-Methyl-2-oxobutanoic acid. L-Valine + Pyruvate <=> 3-Methyl-2-oxobutanoic acid + L-Alanine (R01215, EC 2.6.1.66). Catalysed by valine--pyruvate aminotransferase: A7K98_00075; alanine-synthesizing transaminase: A7K98_13685.
- L-Histidine <=> Histamine. L-Histidine <=> Histamine + CO2 (R01167, EC 4.1.1.22). Catalysed by histidine decarboxylase: A7K98_19280.
- 2-Oxoglutarate <=> Succinyl-CoA. 2-Oxoglutarate + CoA + NAD+ <=> Succinyl-CoA + CO2 + NADH + H+ (R08549, EC 1.2.1.105). Catalysed by 2-oxoglutarate dehydrogenase E1 component: A7K98_06220; dihydrolipoyl dehydrogenase: A7K98_16075; 2-oxoglutarate dehydrogenase E2 component (dihydrolipoamide succinyltransferase): A7K98_06225.
- L-Glutamate <=> 2-Oxoglutarate. 2 L-Glutamate + NADP+ <=> L-Glutamine + 2-Oxoglutarate + NADPH + H+ (R00114, EC 1.4.1.13). Catalysed by glutamate synthase (NADPH) large chain: A7K98_01010; glutamate synthase (NADPH) small chain: A7K98_01005.
- L-Glutamate <=> L-Glutamyl 5-phosphate. ATP + L-Glutamate <=> ADP + L-Glutamyl 5-phosphate (R00239, EC 2.7.2.11). Catalysed by glutamate 5-kinase: A7K98_15485.
- L-Glutamate <=> N-Acetyl-L-glutamate. Acetyl-CoA + L-Glutamate <=> CoA + N-Acetyl-L-glutamate (R00259, EC 2.3.1.1). Catalysed by amino-acid N-acetyltransferase: A7K98_04525.
- N-Acetyl-L-glutamate <=> N-Acetyl-L-glutamate 5-phosphate. ATP + N-Acetyl-L-glutamate <=> ADP + N-Acetyl-L-glutamate 5-phosphate (R02649, EC 2.7.2.8). Catalysed by acetylglutamate kinase: A7K98_19795.
- L-Glutamate + L-Aspartate 4-semialdehyde <=> 2-Oxoglutarate + L-2,4-Diaminobutanoate (R06977, EC 2.6.1.76). Catalysed by diaminobutyrate-2-oxoglutarate transaminase: A7K98_09635.
- Links L-2,4-Diaminobutanoate and 1,3-Diaminopropane. L-2,4-Diaminobutanoate <=> 1,3-Diaminopropane + CO2 (R07650, EC 4.1.1.86). Catalysed by L-2,4-diaminobutyrate decarboxylase: A7K98_09640.
- Uroporphyrinogen I <=> Coproporphyrinogen I. Uroporphyrinogen I <=> Coproporphyrinogen I + 4 CO2 (R04972, EC 4.1.1.37). Catalysed by uroporphyrinogen decarboxylase: A7K98_18335.
- Heme <=> Heme O. Heme + H2O + trans,trans-Farnesyl diphosphate <=> Heme O + Diphosphate (R07411, EC 2.5.1.141). Catalysed by heme o synthase: A7K98_05295.
- 3-Phospho-D-glycerate <=> 3-Phospho-D-glyceroyl phosphate. ATP + 3-Phospho-D-glycerate <=> ADP + 3-Phospho-D-glyceroyl phosphate (R01512, EC 2.7.2.3). Catalysed by phosphoglycerate kinase: A7K98_04040.
- 3-Phospho-D-glycerate <=> 3-Phosphonooxypyruvate. 3-Phospho-D-glycerate + NAD+ <=> 3-Phosphonooxypyruvate + NADH + H+ (R01513, EC 1.1.1.95). Catalysed by D-3-phosphoglycerate dehydrogenase / 2-oxoglutarate reductase: A7K98_04085.
- L-Serine <=> Pyruvate. L-Serine <=> Pyruvate + Ammonia (R00220, EC 4.3.1.17, 4.3.1.19). Catalysed by L-serine dehydratase: A7K98_10600; threonine dehydratase: A7K98_19680; L-serine/L-threonine ammonia-lyase: A7K98_11405.
- L-Serine <=> O-Phospho-L-serine. O-Phospho-L-serine + H2O <=> L-Serine + Orthophosphate (R00582, EC 3.1.3.3). Catalysed by phosphoserine phosphatase: A7K98_16595.
- O-Phospho-L-serine <=> 3-Phosphonooxypyruvate. O-Phospho-L-serine + 2-Oxoglutarate <=> 3-Phosphonooxypyruvate + L-Glutamate (R04173, EC 2.6.1.52). Catalysed by phosphoserine aminotransferase: A7K98_06815.
- L-Cystathionine <=> L-Homocysteine. L-Cystathionine + H2O <=> L-Homocysteine + Ammonia + Pyruvate (R01286, EC 4.4.1.13). Catalysed by cysteine-S-conjugate beta-lyase: A7K98_03370.
- 2-(2'-Methylthio)ethylmalic acid <=> 3-(2'-Methylthio)ethylmalic acid (R08620, EC 4.2.1.170). Catalysed by 3-isopropylmalate/(R)-2-methylmalate dehydratase large subunit: A7K98_16270.
- 2-Oxo-5-methylthiopentanoic acid <=> Homomethionine. 2-Oxo-5-methylthiopentanoic acid + L-Amino acid <=> Homomethionine + 2-Oxo acid (R08622, EC 2.6.1.-). Catalysed by branched-chain amino acid aminotransferase: A7K98_17190, A7K98_19690.
- L-Homocysteine <=> L-Methionine. 5-Methyltetrahydropteroyltri-L-glutamate + L-Homocysteine <=> Tetrahydropteroyltri-L-glutamate + L-Methionine (R04405, EC 2.1.1.14). Catalysed by 5-methyltetrahydropteroyltriglutamate--homocysteine methyltransferase: A7K98_14745, A7K98_18585.
- L-Homocysteine <=> L-Methionine. S-Methyl-L-methionine + L-Homocysteine <=> 2 L-Methionine (R11063, EC 2.1.1.10). Catalysed by homocysteine S-methyltransferase: A7K98_19095.
- D-Glycerate <=> 2-Phospho-D-glycerate. D-Glycerate + ATP <=> 2-Phospho-D-glycerate + ADP (R08572, EC 2.7.1.165). Catalysed by glycerate 2-kinase: A7K98_00805; glycerate 2-kinase: A7K98_11260.
- 2-Phospho-D-glycerate <=> Phosphoenolpyruvate. 2-Phospho-D-glycerate <=> Phosphoenolpyruvate + H2O (R00658, EC 4.2.1.11). Catalysed by enolase 1/2/3: A7K98_04680.
- 2-Phospho-D-glycerate <=> 3-Phospho-D-glycerate (R01518, EC 5.4.2.11). Catalysed by 2,3-bisphosphoglycerate-dependent phosphoglycerate mutase: gpmA (A7K98_06345); 2,3-bisphosphoglycerate-dependent phosphoglycerate mutase: A7K98_16505.
- Ammonia <=> Carbamoyl phosphate. ATP + Ammonia + HCO3- <=> ADP + Carbamoyl phosphate + H2O (R00150, EC 2.7.2.2). Catalysed by carbamate kinase: A7K98_01390.
- Ammonia <=> L-Glutamine. L-Glutamine + H2O <=> L-Glutamate + Ammonia (R00256, EC 6.3.5.5). Catalysed by carbamoyl-phosphate synthase large subunit: A7K98_16385; carbamoyl-phosphate synthase small subunit: A7K98_16390.
- L-Proline <=> (S)-1-Pyrroline-5-carboxylate. L-Proline + NAD+ <=> (S)-1-Pyrroline-5-carboxylate + NADH + H+ (R01248, EC 1.5.1.2). Catalysed by pyrroline-5-carboxylate reductase: A7K98_05065.
- L-Proline <=> (S)-1-Pyrroline-5-carboxylate. L-Proline + NADP+ <=> (S)-1-Pyrroline-5-carboxylate + NADPH + H+ (R01251, EC 1.5.1.2). Catalysed by pyrroline-5-carboxylate reductase: A7K98_05065.
- L-Proline <=> (S)-1-Pyrroline-5-carboxylate. L-Proline + Quinone <=> (S)-1-Pyrroline-5-carboxylate + Hydroquinone (R01253, EC 1.5.5.2). Catalysed by RHH-type transcriptional regulator, proline utilization regulon repressor / proline dehydrogenase / delta 1-pyrroline-5-carboxylate dehydrogenase: putA (A7K98_10975).
- ATP + Glycerol <=> ADP + sn-Glycerol 3-phosphate (R00847, EC 2.7.1.30). Catalysed by glycerol kinase: A7K98_19880.
- Links D-Glyceraldehyde and D-Glycerate. D-Glyceraldehyde + NAD+ + H2O <=> D-Glycerate + NADH + H+ (R01752, EC 1.2.1.3). Catalysed by aldehyde dehydrogenase (NAD+): A7K98_09540, A7K98_19360.
- Phosphatidate <=> CDP-diacylglycerol. CDP-diacylglycerol + H2O <=> CMP + Phosphatidate (R01797, EC 3.6.1.26). Catalysed by CDP-diacylglycerol pyrophosphatase: A7K98_19910.
- CDP-diacylglycerol <=> Phosphatidylserine. CDP-diacylglycerol + L-Serine <=> CMP + Phosphatidylserine (R01800, EC 2.7.8.8). Catalysed by CDP-diacylglycerol---serine O-phosphatidyltransferase: pssA (A7K98_15720).
- Phosphatidylserine <=> Phosphatidylethanolamine. Phosphatidylserine <=> Phosphatidylethanolamine + CO2 (R02055, EC 4.1.1.65). Catalysed by phosphatidylserine decarboxylase: A7K98_17235.
- Phosphatidate <=> CDP-diacylglycerol. CTP + Phosphatidate <=> Diphosphate + CDP-diacylglycerol (R01799, EC 2.7.7.41). Catalysed by phosphatidate cytidylyltransferase: cdsA (A7K98_15880).
- Phosphatidate <=> 1-Acyl-sn-glycerol 3-phosphate. Phosphatidate + CoA <=> 1-Acyl-sn-glycerol 3-phosphate + Acyl-CoA (R02241, EC 2.3.1.51). Catalysed by 1-acyl-sn-glycerol-3-phosphate acyltransferase: A7K98_03340.
- 1,2-Diacyl-sn-glycerol <=> Phosphatidate. ATP + 1,2-Diacyl-sn-glycerol <=> ADP + Phosphatidate (R02240, EC 2.7.1.107). Catalysed by diacylglycerol kinase (ATP): A7K98_08090, A7K98_18150.
- Phosphatidylcholine <=> (9Z,12Z,15Z)-Octadecatrienoic acid. Phosphatidylcholine + H2O <=> 1-Acyl-sn-glycero-3-phosphocholine + (9Z,12Z,15Z)-Octadecatrienoic acid (R07859, EC 3.1.1.4). Catalysed by phospholipase A1/A2: A7K98_18625.
- Phosphatidylcholine <=> (9Z,12Z,15Z)-Octadecatrienoic acid. Phosphatidylcholine + H2O <=> 2-Acyl-sn-glycero-3-phosphocholine + (9Z,12Z,15Z)-Octadecatrienoic acid (R07860, EC 3.1.1.32). Catalysed by phospholipase A1/A2: A7K98_18625.
- ADP <=> ATP. ATP + NDP <=> ADP + Nucleoside triphosphate (R00331, EC 2.7.4.6). Catalysed by nucleoside-diphosphate kinase: A7K98_14840.
- L-Glutamate 5-semialdehyde <=> L-Glutamyl 5-phosphate. L-Glutamate 5-semialdehyde + Orthophosphate + NADP+ <=> L-Glutamyl 5-phosphate + NADPH + H+ (R03313, EC 1.2.1.41). Catalysed by glutamate-5-semialdehyde dehydrogenase: A7K98_15480.
- N-Acetyl-L-glutamate 5-semialdehyde <=> N-Acetyl-L-glutamate 5-phosphate. N-Acetyl-L-glutamate 5-semialdehyde + Orthophosphate + NADP+ <=> N-Acetyl-L-glutamate 5-phosphate + NADPH + H+ (R03443, EC 1.2.1.38). Catalysed by N-acetyl-gamma-glutamyl-phosphate reductase: A7K98_19800.
- L-Ornithine <=> Putrescine. L-Ornithine <=> Putrescine + CO2 (R00670, EC 4.1.1.17). Catalysed by ornithine decarboxylase: A7K98_03870.
- S-Adenosylmethioninamine + Putrescine <=> Spermidine. S-Adenosylmethioninamine + Putrescine <=> 5'-Methylthioadenosine + Spermidine (R01920, EC 2.5.1.16). Catalysed by spermidine synthase: A7K98_16045.
- sn-Glycerol 3-phosphate <=> Glycerone phosphate. sn-Glycerol 3-phosphate + NAD+ <=> Glycerone phosphate + NADH + H+ (R00842, EC 1.1.1.94). Catalysed by glycerol-3-phosphate dehydrogenase (NAD(P)+): A7K98_19990.
